1262881.0 (lanl/friendlyNets): Phenylalanine, tyrosine and tryptophan biosynthesis
Organism: Eubacterium sp. CAG:161
19 reactions and 13 genes.
The model file names no subsystems; reactions are grouped by the subsystem or pathway that their identifiers have in BiGG, VMH, KEGG or MetaCyc, so a group may be only a fragment of its pathway.

1. ATP:shikimate 3-phosphotransferase (rxn01739_c0), EC 2.7.1.71
   Shikimate + ATP -> 3-phosphoshikimate + ADP + H+  (cytosol)
   Genes: CCY70728.1 or CCY68293.1

2. Phosphoenolpyruvate:3-phosphoshikimate 5-O-(1-carboxyvinyl)-transferase (rxn02476_c0), EC 2.5.1.19
   Phosphoenolpyruvate + 3-phosphoshikimate <-> Phosphate + 5-O--1-Carboxyvinyl-3-phosphoshikimate  (cytosol)
   Genes: CCY68581.1

3. 5-O-(1-Carboxyvinyl)-3-phosphoshikimate phosphate-lyase (chorismate-forming) (rxn01255_c0), EC 4.2.3.5
   5-O--1-Carboxyvinyl-3-phosphoshikimate -> Phosphate + Chorismate  (cytosol)
   Genes: CCY70669.1

4. Chorismate pyruvate-lyase (amino-accepting) (rxn00727_c0), EC 4.1.3.27
   Chorismate + L-Glutamine -> Anthranilate + Pyruvate + L-Glutamate + H+  (cytosol)
   Genes: CCY68571.1

5. Chorismate pyruvatemutase (rxn01256_c0), EC 5.4.99.5
   Chorismate -> Prephenate  (cytosol)
   Genes: CCY69446.1 or CCY69446.1

6. Prephenate:NAD+ oxidoreductase(decarboxylating) (rxn01268_c0), EC 1.3.1.12
   Prephenate + NAD -> p-hydroxyphenylpyruvate + NADH + CO2  (cytosol)
   Genes: CCY68581.1 or CCY68578.1

7. Prephenate:NADP+ oxidoreductase(decarboxylating) (rxn01269_c0), EC 1.3.1.13
   NADP + Prephenate -> NADPH + CO2 + p-hydroxyphenylpyruvate  (cytosol)
   Genes: CCY68578.1

8. prephenate hydro-lyase (decarboxylating; phenylpyruvate-forming) (rxn01000_c0), EC 4.2.1.51, 4.2.1.91
   H+ + Prephenate -> Phenylpyruvate + H2O + CO2  (cytosol)
   Genes: CCY69446.1 or CCY69446.1

9. chorismate pyruvate-lyase (amino-accepting; anthranilate-forming) (rxn00726_c0), EC 4.1.3.27
   NH3 + Chorismate -> H2O + Pyruvate + H+ + Anthranilate  (cytosol)
   Genes: CCY68571.1

10. Shikimate:NADP+ 3-oxidoreductase (rxn01740_c0), EC 1.1.1.25, 1.1.1.282
   NADP + Shikimate <-> 3-Dehydroshikimate + NADPH + H+  (cytosol)
   Genes: CCY68294.1

11. shikimate:NAD+ 3-oxidoreductase (rxn04662_c0), EC 1.1.1.-, 1.1.1.282
   NAD + Shikimate <-> NADH + H+ + 3-Dehydroshikimate  (cytosol)
   Genes: CCY68294.1

12. L-quinate:NAD+ 3-oxidoreductase (rxn01363_c0), EC 1.1.1.24, 1.1.1.282
   Quinate + NAD <-> NADH + H+ + 5-Dehydroquinate  (cytosol)
   Genes: CCY68294.1

13. L-quinate:NADP+ 3-oxidoreductase (rxn04661_c0), EC 1.1.1.282
   NADP + Quinate <-> NADPH + H+ + 5-Dehydroquinate  (cytosol)
   Genes: CCY68294.1

14. 3-Dehydroquinate hydro-lyase (rxn02213_c0), EC 4.2.1.10
   5-Dehydroquinate -> H2O + 3-Dehydroshikimate  (cytosol)

15. Phosphoenolpyruvate:D-erythrose-4-phosphate C-(1-carboxyvinyl)transferase (phosphate hydrolysing, 2-carboxy-2-oxoethyl-forming) (rxn01332_c0), EC 2.5.1.54, 4.1.2.15
   H2O + Phosphoenolpyruvate + D-Erythrose4-phosphate -> Phosphate + DAHP  (cytosol)
   Genes: CCY68220.1

16. 2-Dehydro-3-deoxy-D-arabino-heptonate 7-phosphate phosphate-lyase (cyclyzing) (rxn02212_c0), EC 4.2.3.4
   DAHP -> 5-Dehydroquinate + Phosphate  (cytosol)
   Genes: CCY70414.1

17. 1-(2-Carboxyphenylamino)-1-deoxy-D-ribulose-5-phosphate carboxy-lyase(cyclizing) (rxn02507_c0), EC 4.1.1.48
   1-(2-carboxyphenylamino)-1-deoxyribulose 5-phosphate + H+ -> H2O + CO2 + Indoleglycerol phosphate  (cytosol)
   Genes: CCY68570.1

18. (1S,2R)-1-C-(indol-3-yl)glycerol 3-phosphate D-glyceraldehyde-3-phosphate-lyase (rxn01682_c0), EC 4.1.2.8, 4.2.1.20
   Indoleglycerol phosphate <-> Glyceraldehyde3-phosphate + indol  (cytosol)
   Genes: CCY68569.1 and CCY68568.1

19. L-serine hydro-lyase (adding indole; L-tryptophan-forming) (rxn00474_c0), EC 4.2.1.122, 4.2.1.20
   L-Serine + indol -> L-Tryptophan + H2O  (cytosol)
   Genes: CCY68569.1 and CCY68568.1

Genes: CCY68569.1, CCY68568.1, CCY70728.1, CCY68293.1, CCY68581.1, CCY68578.1, CCY70414.1, CCY68571.1, CCY69446.1, CCY68294.1, CCY70669.1, CCY68220.1, CCY68570.1